AGORA2 Bacillus cereus HuA2 9: Benzoate degradation
Organism: Bacillus cereus HuA2 9
3 reactions and 5 genes.

- 2-Hydroxymuconate <-> 4-Oxalocrotonate in the cytosol. 4-oxalocrotonate tautomerase (EC 5.3.2.6), encoded by IG9_RS25220.
- cis-1,2-dihydroxycyclohexa-3,5-diene-1-carboxylate + NAD+ -> Catechol + CO2 + H+ + NADH in the cytosol. 1,2-dihydrodihydroxybenzoate dehydrogenase (EC 1.3.1.25), encoded by WP_002136200.1.
- 2-Carboxy-2,5-dihydro-5-oxofuran-2-acetate + H+ -> 5-Oxo-4,5-dihydrofuran-2-acetate + CO2 in the cytosol. 4-carboxymuconolactone decarboxylase (EC 4.1.1.44), encoded by (IG9_RS12680 or IG9_RS15280) or WP_016093051.1.